KBase model GCF_000195715.1: Naphthalene degradation
Organism: Bordetella pertussis Tohama I
3 reactions and 1 gene.
The model file names no subsystems; reactions are grouped by the subsystem or pathway that their identifiers have in BiGG, VMH, KEGG or MetaCyc, so a group may be only a fragment of its pathway.

1. salicylate,NADH:oxygen oxidoreductase (1-hydroxylating,decarboxylating), EC 1.14.13.1
   NADH + O2 + 2 H+ + 3-Methylsalicylate -> H2O + NAD + CO2 + 3-Methylcatechol  (cytosol)
   Genes: BP1954
   KEGG R06915

2. salicylate,NADH:oxygen oxidoreductase (1-hydroxylating,decarboxylating), EC 1.14.13.1
   NADH + O2 + 2 H+ + m-Cresotic acid -> H2O + NAD + CO2 + 4-Methylcatechol  (cytosol)
   Genes: BP1954
   KEGG R06939

3. salicylate,NADH:oxygen oxidoreductase (1-hydroxylating,decarboxylating), EC 1.14.13.1
   NADH + O2 + 2 H+ + 4-Hydroxymethylsalicylate -> H2O + NAD + CO2 + 4-Hydroxymethylcatechol  (cytosol)
   Genes: BP1954
   KEGG R06936